Pentose Phosphate Pathway in an organism or community that the file does not name
Subsystem of 2015_07_22_model (marichards/methanococcus), a genome-scale metabolic model of an organism or community that the file does not name. It holds 4 reactions and 4 genes.

reaction | equation | compartment | EC | gene rule | PMID
Sedoheptulose-7-phosphate:D-glyceraldehyde-3-phosphate | Sedoheptulose7-phosphate + Glyceraldehyde3-phosphate <-> D-Xylulose5-phosphate + ribose-5-phosphate | cytosol | 2.2.1.1 | mmp1113 or mmp1115 | -
D-Ribulose-5-phosphate 3-epimerase | D-Ribulose5-phosphate <-> D-Xylulose5-phosphate | cytosol | 5.1.3.1 | mmp1114 | -
D-Fructose 6-phosphate:D-glyceraldehyde-3-phosphate glycolaldehyde | D-fructose-6-phosphate + Glyceraldehyde3-phosphate <-> D-Xylulose5-phosphate + D-Erythrose4-phosphate | cytosol | 2.2.1.1 | mmp1113 or mmp1115 | -
D-Ribose-5-phosphate ketol-isomerase | ribose-5-phosphate <-> D-Ribulose5-phosphate | cytosol | 5.3.1.6 | mmp1189 | -

Genes: mmp1113, mmp1115, mmp1114, mmp1189